soybeangeorge (diCenzo-Lab/011_2023_Soybean_FBA): monolignol glucosides biosynthesis
Organism: an organism or community that the file does not name
4 reactions and 2 genes.
The model file names no subsystems; reactions are grouped by the subsystem or pathway that their identifiers have in BiGG, VMH, KEGG or MetaCyc, so a group may be only a fragment of its pathway.

1. UDPglucose:coniferyl-alcohol 4'-beta-D-glucosyltransferase
   UDP-α-D-glucose + SINAPYL-ALCOHOL c -> H+ + UDP + syringin  (cytosol)

2. RXN-91
   UDP-α-D-glucose + coniferaldehyde -> H+ + UDP + coniferaldehyde glucoside  (cytosol)
   Genes: GN7V-56015 or GN7V-55806

3. RXN-92
   UDP-α-D-glucose + sinapaldehyde -> H+ + UDP + sinapaldehyde glucoside  (cytosol)
   Genes: GN7V-56015 or GN7V-55806

4. RXN-95
   UDP-α-D-glucose + dihydroconiferyl alcohol -> H+ + UDP + dihydroconiferyl alcohol glucoside  (cytosol)